AGORA2 Staphylococcus aureus M1224: Inositol phosphate metabolism
Organism: Staphylococcus aureus M1224
3 reactions and 1 gene.

1. Myo-Inositol 1-Phosphatase (MI1PP), EC 3.1.3.25
   Water + 1D-myo-inositol 1-phosphate(2-) -> myo-inositol + hydrogenphosphate  (cytosol)
   Genes: WWC_RS09090
   Rhea 27673; KEGG R01185; MetaNetX MNXR101570

2. Myo-Inositol 3-Phosphatase (MI3PP), EC 3.1.3.25
   Water + 1D-myo-inositol 3-phosphate(2-) -> myo-inositol + hydrogenphosphate  (cytosol)
   Genes: WWC_RS09090
   Rhea 30742; KEGG R01187; MetaNetX MNXR101574

3. Myo-Inositol 4-Phosphatase (MI4PP), EC 3.1.3.25
   Water + 1D-myo-inositol 4-phosphate(2-) -> myo-inositol + hydrogenphosphate  (cytosol)
   Genes: WWC_RS09090
   Rhea 30738; KEGG R01186; MetaNetX MNXR101579